B_thetaiotaomicron (behzadk/ParaGEM): Pyruvate metabolism
Organism: an organism or community that the file does not name
6 reactions and 8 genes.
The model file names no subsystems; reactions are grouped by the subsystem or pathway that their identifiers have in BiGG, VMH, KEGG or MetaCyc, so a group may be only a fragment of its pathway.

1. Acetate kinase (ACKr), EC 2.7.2.15
   Acetate + ATP <-> Acetyl phosphate + ADP  (cytosol)
   Genes: AAO75811_1 or AAO78798_1

2. Phosphotransacetylase (PTAr), EC 2.3.1.8
   Acetyl-CoA + Phosphate <-> Acetyl phosphate + Coenzyme A  (cytosol)
   Genes: AAO77658_1 or AAO78797_1

3. D-Lactaldehyde NAD+ oxidoreductase (glutathione-formylating) (LALDO)
   Reduced glutathione + D-Lactaldehyde + Nicotinamide adenine dinucleotide <-> H+ + (R)-S-Lactoylglutathione + Nicotinamide adenine dinucleotide - reduced  (cytosol)
   Genes: AAO79617_1

4. D-lactate dehydrogenase (LDH_D), EC 1.1.1.28
   D-Lactate + Nicotinamide adenine dinucleotide <-> H+ + Nicotinamide adenine dinucleotide - reduced + Pyruvate  (cytosol)
   Genes: AAO76682_1

5. Pyruvate formate lyase (PFL), EC 2.3.1.54
   Coenzyme A + Pyruvate -> Acetyl-CoA + Formate  (cytosol)
   Genes: AAO79843_1 or (AAO79842_1 and AAO79843_1)

6. Pyruvate Oxidase (2) (POX2)
   H+ + H2O + 1.5 O2 + Phosphate + Pyruvate -> Acetyl phosphate + CO2 + 2 Hydrogen peroxide  (cytosol)

Genes: AAO75811_1, AAO78798_1, AAO79617_1, AAO76682_1, AAO79843_1, AAO79842_1, AAO77658_1, AAO78797_1